Phosphatidylcholine Biosynthesis PC(22:5(7Z,10Z,13Z,16Z,19Z)/24:1(15Z)) (SMP0080859, PW081875)

Organism: Bos taurus
Category: Metabolite Pathway / Metabolic
Propagated by homology from SMP0014968

Description:
Phosphatidylcholines (PC) are a class of phospholipids that incorporate a phosphocholine headgroup into a diacylglycerol backbone. They are the most abundant phospholipid in eukaryotic cell membranes and has both structural and signalling roles. In eukaryotes, there exist two phosphatidylcholine biosynthesis pathways: the Kennedy pathway and the methylation pathway. The Kennedy pathway begins with the direct phosphorylation of free choline into phosphocholine followed by conversion into CDP-choline and subsequently phosphatidylcholine. It is the major synthesis route in animals. The methylation pathway involves the 3 successive methylations of phosphatidylethanolamine to form phosphatidylcholine. The first reaction of the Kennedy pathway involves the cytosol-localized enzyme choline/ethanolamine kinase catalyzing the conversion of choline into phosphocholine. Second, choline-phosphate cytidylyltransferase, localized to the endoplasmic reticulum membrane, catalyzes the conversion of phosphocholine to CDP-choline. Last, choline/ethanolaminephosphotransferase catalyzes phosphatidylcholine biosynthesis from CDP-choline. It requires either magnesium or manganese ions as cofactors. A parallel Kennedy pathway forms phosphatidylethanolamine from ethanolamine - the only difference being a different enzyme, ethanolamine-phosphate cytidylyltransferase, catalyzing the second step. Phosphatidylethanolamine is also synthesized from phosphatidylserine in the mitochondrial membrane by phosphatidylserine decarboxylase. Phosphatidylethanolamine funnels into the methylation pathway in which phosphatidylethanolamine N-methyltransferase (PEMT) then catalyzes three sequential N-methylation steps to convert phosphatidylethanolamine to phosphatidylcholine. PEMT uses S-adenosyl-L-methionine as a methyl donor.

Reactions and transport:
1. PS(22:5(7Z,10Z,13Z,16Z,19Z)/24:1(15Z)) => PE(22:5(7Z,10Z,13Z,16Z,19Z)/24:1(15Z)) + Carbon dioxide; catalyst: Phosphatidylserine decarboxylase proenzyme, mitochondrial (PISD)
2. Transport: PE(22:5(7Z,10Z,13Z,16Z,19Z)/24:1(15Z)) [Mitochondrial Inner Membrane] => PE(22:5(7Z,10Z,13Z,16Z,19Z)/24:1(15Z)) [Mitochondrial membrane]
3. Transport: PE(22:5(7Z,10Z,13Z,16Z,19Z)/24:1(15Z)) [Endoplasmic Reticulum Membrane] => PE(22:5(7Z,10Z,13Z,16Z,19Z)/24:1(15Z)) [Mitochondrial membrane]
4. PE(22:5(7Z,10Z,13Z,16Z,19Z)/24:1(15Z)) + S-Adenosylmethionine => S-Adenosylhomocysteine + PE-NMe(22:5(7Z,10Z,13Z,16Z,19Z)/24:1(15Z)); catalyst: Phosphatidylethanolamine N-methyltransferase (PEMT)
5. PE-NMe(22:5(7Z,10Z,13Z,16Z,19Z)/24:1(15Z)) + S-Adenosylmethionine => S-Adenosylhomocysteine + PE-NMe2(22:5(7Z,10Z,13Z,16Z,19Z)/24:1(15Z)); catalyst: Phosphatidylethanolamine N-methyltransferase (PEMT); EC 2.1.1.71
6. PE-NMe2(22:5(7Z,10Z,13Z,16Z,19Z)/24:1(15Z)) + S-Adenosylmethionine => S-Adenosylhomocysteine + PC(22:5(7Z,10Z,13Z,16Z,19Z)/24:1(15Z)); catalyst: Phosphatidylethanolamine N-methyltransferase (PEMT); EC 2.1.1.71
7. Transport: PC(22:5(7Z,10Z,13Z,16Z,19Z)/24:1(15Z)) [Endoplasmic Reticulum Membrane] => PC(22:5(7Z,10Z,13Z,16Z,19Z)/24:1(15Z)) [Mitochondrial membrane]
8. Ethanolamine + Adenosine triphosphate => Adenosine diphosphate + Hydrogen Ion + O-Phosphoethanolamine; catalyst: Choline kinase alpha (CHKA); EC 2.7.1.82
9. Cytidine triphosphate + O-Phosphoethanolamine => CDP-Ethanolamine + Pyrophosphate; catalyst: Ethanolamine-phosphate cytidylyltransferase (PCYT2); EC 2.7.7.14
10. CDP-Ethanolamine + DG(22:5(7Z,10Z,13Z,16Z,19Z)/24:1(15Z)/0:0) => Cytidine monophosphate + PE(22:5(7Z,10Z,13Z,16Z,19Z)/24:1(15Z)); catalyst: Ethanolaminephosphotransferase 1 (SELENOI)
11. Choline + Adenosine triphosphate => Adenosine diphosphate + Phosphorylcholine; catalyst: Choline kinase alpha (CHKA)
12. Cytidine triphosphate + Phosphorylcholine => CDP-Choline + Pyrophosphate; catalyst: Ethanolamine-phosphate cytidylyltransferase (PCYT2); EC 2.7.7.15
13. CDP-Choline + DG(22:5(7Z,10Z,13Z,16Z,19Z)/24:1(15Z)/0:0) => Cytidine monophosphate + PC(22:5(7Z,10Z,13Z,16Z,19Z)/24:1(15Z)) + Hydrogen Ion; catalyst: Ethanolaminephosphotransferase 1 (SELENOI)

Proteins:
Phosphatidylethanolamine N-methyltransferase (PEMT, Q7YRH6); Phosphatidylserine decarboxylase proenzyme, mitochondrial (PISD, Q58DH2); Ethanolamine-phosphate cytidylyltransferase (PCYT2, Q5EA75); Choline kinase alpha (CHKA, F1MI39); Ethanolaminephosphotransferase 1 (SELENOI, Q17QM4)

Metabolites:
Adenosine diphosphate; Adenosine triphosphate; CDP-Choline; CDP-Ethanolamine; Carbon dioxide; Choline; Cytidine monophosphate; Cytidine triphosphate; DG(22:5(7Z,10Z,13Z,16Z,19Z)/24:1(15Z)/0:0); Ethanolamine; Hydrogen Ion; O-Phosphoethanolamine; PC(22:5(7Z,10Z,13Z,16Z,19Z)/24:1(15Z)); PE(22:5(7Z,10Z,13Z,16Z,19Z)/24:1(15Z)); PE-NMe(22:5(7Z,10Z,13Z,16Z,19Z)/24:1(15Z)); PE-NMe2(22:5(7Z,10Z,13Z,16Z,19Z)/24:1(15Z)); PS(22:5(7Z,10Z,13Z,16Z,19Z)/24:1(15Z)); Phosphorylcholine; Pyrophosphate; S-Adenosylhomocysteine; S-Adenosylmethionine

References:
PMID 16305752, PMID 19393038, PMID 6859873